Generic genome-scale metabolic model of Homo sapiens (QuantitativeBiology/ai-hackathon-humangem): Ascorbate and aldarate metabolism
Organism: Homo sapiens
15 reactions and 10 genes.

1. hydroxide to dehydroascorbic acid conversion (MAR06393)
   hydroxide + monodehydroascorbate => dehydroascorbic acid + H2O  (cytosol)
   Evidence: PMID 11160563

2. ascorbate to dehydroascorbic acid conversion (MAR06394), EC 1.8.5.-
   ascorbate + lipoic acid <=> dehydroascorbic acid + dihydrolipoate  (cytosol)
   Evidence: PMID 11160563

3. glutaredoxin (dehydroascorbic acid) (MAR06396)
   dehydroascorbic acid + H+ + NADPH => ascorbate + NADP+  (cytosol)
   Genes: GLRX2 or GLRX

4. ascorbate to dehydroascorbic acid conversion (MAR08619)
   ascorbate + 2 H+ + 2 O2- => dehydroascorbic acid + 2 H2O2  (cytosol)

5. glutathione:dehydroascorbate oxidoreductase (MAR08620)
   dehydroascorbic acid + 2 GSH => ascorbate + GSSG  (cytosol)

6. L-Dehydroascorbate lactonohydrolase (MAR08621)
   dehydroascorbic acid + H2O => 2,3-diketo-L-gulonate  (cytosol)

7. 2,3-diketo-L-gulonate decarboxylation (MAR08622)
   2,3-diketo-L-gulonate + H2O => CO2 + L-lyxonate  (cytosol)

8. 2,3-diketo-L-gulonate decarboxylation (MAR08623)
   2,3-diketo-L-gulonate + H2O => CO2 + L-xylonate  (cytosol)

9. 2,3-diketo-L-gulonate to oxalate conversion (MAR08624)
   2,3-diketo-L-gulonate + H2O2 => 2 H+ + oxalate + threonate  (cytosol)

10. 2,3-diketo-L-gulonate hydrolysis (MAR08625)
   2,3-diketo-L-gulonate + H2O => H+ + L-erythrulose + oxalate  (cytosol)

11. sterol esterase (lipoyllysine) (MAR06405), EC 3.1.1.13
   H2O + lipoyllysine <=> lipoic acid + lysine  (cytosol)
   Genes: LIPA or CEL
   Evidence: PMID 2502979

12. D-glucurono-6,3-lactone hydrolysis (MAR08345)
   D-glucurono-6,3-lactone + H2O <=> glucuronate + H+  (endoplasmic reticulum)

13. L-Gulono-1,4-lactone lactonohydrolase (MAR08346), EC 3.1.1.17
   H2O + L-gulono-1,4-lactone <=> H+ + L-gulonate  (endoplasmic reticulum)
   Genes: RGN

14. D-glucurono-6,3-lactone reduction (MAR08348)
   D-glucurono-6,3-lactone + H+ + NADPH <=> L-gulono-1,4-lactone + NADP+  (cytosol)

15. D-Glucuronolactone:NAD+ oxidoreductase (MAR08349), EC 1.2.1.3
   D-glucurono-6,3-lactone + 2 H2O + NAD+ => D-glucarate + 3 H+ + NADH  (cytosol)
   Genes: ALDH3A2 or ALDH2 or ALDH1B1 or ALDH9A1 or ALDH7A1